Pathway: beta-Lactam resistance - Psychrobacter sp. AntiMn-1
KEGG pathway psya01501
Organism: Psychrobacter sp. AntiMn-1 (Prokaryotes > Bacteria > other Gammaproteobacteria > Psychrobacter)
The steps and any description are KEGG's general ones. This genome's genes are matched to them by orthology.
Class: Human Diseases > Drug resistance: antimicrobial

The beta-lactam antibiotics are the most widely used group of antibiotics, which exert their effect by interfering with the structural crosslinking of peptidoglycans in bacterial cell walls. Over the past decades, a rapid increase in the number of beta-lactam-resistant clinical isolates is observed. Bacterial resistance to beta-lactam antibiotics can be achieved by any of the following strategies: producing inactivating enzymes called beta-lactamases, altering the beta-lactam targets of penicillin-binding proteins (PBPs), reducing transport of beta-lactams into the periplasmic space via changes in porins, and using the mechanisms for exclusion of beta-lactams by way of efflux pumps. Resistance may result from intrinsic properties of organisms, through gene mutations, and through plasmid- and transposon-specified genes.

## Interactions and regulation (reference wiring, genes placed by orthology)
* beta-Lactam antibiotics inhibits AOT82_2189 [mrcA], AOT82_946 [mrdA], AOT82_1947 [ftsI] and the complex of AOT82_960 [acrB] + AOT82_959 [acrA] + AOT82_961 [oprM].
* beta-Lactam antibiotics indirectly activates AOT82_238 [ampG].
* AOT82_238 [ampG] indirectly activates AOT82_1452 [nagZ].

## Genes
* AOT82_238: AmpG protein [K08218]
* AOT82_1452: beta-hexosaminidase [K01207; EC 3.2.1.52]
* AOT82_959: acriflavine resistance protein E precursor [K03585]
* AOT82_960: acriflavin resistance protein B [K18138]
* AOT82_961: outer membrane efflux-like protein [K18139]
* AOT82_2189: peptidoglycan synthetase [K05366; EC 2.4.99.28, 3.4.16.4]
* AOT82_946: penicillin-binding protein 2 [K05515; EC 3.4.16.4]
* AOT82_1947: penicillin-binding protein [K03587; EC 3.4.16.4]
